O-Antigen nucleotide sugar biosynthesis - Legionella pneumophila subsp. pneumophila Thunder Bay
KEGG pathway lpm00541
Organism: Legionella pneumophila subsp. pneumophila Thunder Bay (Prokaryotes > Bacteria > other Gammaproteobacteria > Legionella)
Projected from a reference pathway through KEGG orthologs, so not all of it need apply to this organism.
Class: Metabolism > Glycan biosynthesis and metabolism

dTDP-L-Rha biosynthesis, Glc-1P => dTDP-L-Rha (module M00793, complete in this genome):
Step 1: D-Glucose 1-phosphate => dTDP-glucose. dTTP + D-Glucose 1-phosphate <=> Diphosphate + dTDP-glucose (R02328, EC 2.7.7.24). Catalysed by glucose-1-phosphate thymidylyltransferase: rmlA (LP6_0744).
Step 2: dTDP-glucose => dTDP-4-oxo-6-deoxy-D-glucose. dTDP-glucose <=> dTDP-4-oxo-6-deoxy-D-glucose + H2O (R06513, EC 4.2.1.46). Catalysed by dTDP-glucose 4,6-dehydratase: rfbB (LP6_0741).
Step 3: dTDP-4-oxo-6-deoxy-D-glucose <=> dTDP-4-dehydro-beta-L-rhamnose (R06514, EC 5.1.3.13). Catalysed by dTDP-4-dehydrorhamnose 3,5-epimerase: rmlC (LP6_0739).
Step 4: dTDP-4-dehydro-beta-L-rhamnose => dTDP-L-rhamnose. dTDP-L-rhamnose + NADP+ <=> dTDP-4-dehydro-beta-L-rhamnose + NADPH + H+ (R02777, EC 1.1.1.133). Catalysed by dTDP-4-dehydrorhamnose reductase: rmlD (LP6_0740).

UDP-GalNAcA biosynthesis, UDP-GlcNAc => UDP-GalNAcA (module M01036, partly present):
Step 1: UDP-N-acetyl-alpha-D-glucosamine => UDP-N-acetyl-2-amino-2-deoxy-D-glucuronate. UDP-N-acetyl-alpha-D-glucosamine + 2 NAD+ + H2O <=> UDP-N-acetyl-2-amino-2-deoxy-D-glucuronate + 2 NADH + 2 H+ (R00421, EC 1.1.1.136). Catalysed by UDP-N-acetyl-D-glucosamine/UDP-N-acetyl-D-galactosamine dehydrogenase: LP6_0816.
Step 2: UDP-N-acetyl-2-amino-2-deoxy-D-glucuronate <=> UDP-N-acetyl-D-galactosaminuronic acid. Reaction R08706. No gene is listed for this step.
Step 3: From the substrate of step 1: UDP-N-acetyl-alpha-D-glucosamine => UDP-N-acetyl-D-galactosamine. Reaction R00418. No gene is listed for this step.
Step 4: UDP-N-acetyl-D-galactosamine => UDP-N-acetyl-D-galactosaminuronic acid. UDP-N-acetyl-D-galactosamine + 2 NAD+ + H2O <=> UDP-N-acetyl-D-galactosaminuronic acid + 2 NADH + 2 H+ (R06894, EC 1.1.1.-). Catalysed by UDP-N-acetyl-D-glucosamine/UDP-N-acetyl-D-galactosamine dehydrogenase: LP6_0816.

Further reactions:
  UDP-N-acetyl-alpha-D-glucosamine => UDP-2-acetamido-2,6-dideoxy-beta-L-arabino-hexos-4-ulose. UDP-N-acetyl-alpha-D-glucosamine <=> UDP-2-acetamido-2,6-dideoxy-beta-L-arabino-hexos-4-ulose + H2O (R09697, EC 4.2.1.115). Catalysed by UDP-N-acetylglucosamine 4,6-dehydratase: capD1 (LP6_0759).
  UDP-2,4-bis(acetamido)-2,4,6-trideoxy-beta-L-altropyranose => 2,4-Bis(acetamido)-2,4,6-trideoxy-beta-L-altropyranose. UDP-2,4-bis(acetamido)-2,4,6-trideoxy-beta-L-altropyranose + H2O <=> 2,4-Bis(acetamido)-2,4,6-trideoxy-beta-L-altropyranose + UDP (R09834, EC 3.6.1.57). Catalysed by UDP-2,4-diacetamido-2,4,6-trideoxy-beta-L-altropyranose hydrolase: pseG (LP6_0750).
  CDP-4-dehydro-6-deoxy-D-glucose => CDP-4-dehydro-3,6-dideoxy-D-glucose. CDP-4-dehydro-3,6-dideoxy-D-glucose + NAD+ + H2O <=> CDP-4-dehydro-6-deoxy-D-glucose + NADH + H+ (R03391, EC 1.17.1.1). Catalysed by CDP-4-dehydro-6-deoxyglucose reductase, E3: ubiB1 (LP6_2967).
  CDP-4-dehydro-6-deoxy-D-glucose => CDP-4-dehydro-3,6-dideoxy-D-glucose. CDP-4-dehydro-3,6-dideoxy-D-glucose + NADP+ + H2O <=> CDP-4-dehydro-6-deoxy-D-glucose + NADPH + H+ (R03392, EC 1.17.1.1). Catalysed by CDP-4-dehydro-6-deoxyglucose reductase, E3: ubiB1.
  UDP-2-acetamido-2-deoxy-alpha-D-ribo-hex-3-uluronate => UDP-2-acetamido-3-amino-2,3-dideoxy-alpha-D-glucuronate. UDP-2-acetamido-2-deoxy-alpha-D-ribo-hex-3-uluronate + L-Glutamate <=> UDP-2-acetamido-3-amino-2,3-dideoxy-alpha-D-glucuronate + 2-Oxoglutarate (R10141, EC 2.6.1.98). Catalysed by UDP-2-acetamido-2-deoxy-ribo-hexuluronate aminotransferase: dnrJ (LP6_1405).
  D-Mannose 1-phosphate <=> GDP-mannose. GTP + D-Mannose 1-phosphate <=> Diphosphate + GDP-mannose (R00885, EC 2.7.7.13). Catalysed by mannose-1-phosphate guanylyltransferase / mannose-6-phosphate isomerase: rfbA (LP6_2917).
  N-Acetyl-alpha-D-glucosamine 1-phosphate => UDP-N-acetyl-alpha-D-glucosamine. UTP + N-Acetyl-alpha-D-glucosamine 1-phosphate <=> Diphosphate + UDP-N-acetyl-alpha-D-glucosamine (R00416, EC 2.7.7.23). Catalysed by bifunctional UDP-N-acetylglucosamine pyrophosphorylase / glucosamine-1-phosphate N-acetyltransferase: glmU (LP6_2905).

Other genes on the map:
  LP6_0817: UDP-glucose 4-epimerase [K01784; EC 5.1.3.2]

Modules complete in this genome:
  CMP-KDO biosynthesis, ribulose-5P => CMP-KDO (M00063)
  dTDP-L-Rha biosynthesis, Glc-1P => dTDP-L-Rha (M00793)
  CMP-Leg5Ac7Ac biosynthesis, UDP-BacNAc4NAc => CMP-Leg5Ac7Ac (M01011)
